Sphingolipid metabolism in Cyanothece sp. (strain PCC 7822)
Subsystem of Path2Models BMID000000140471, a genome-scale metabolic model of Cyanothece sp. (strain PCC 7822). It holds 3 reactions and 3 genes.
The model assigns no subsystems; reactions are grouped by the KEGG pathway of their KEGG reaction, so a group may be only a fragment of its pathway. Arrows are two-way because the pipeline did not curate directions.

reaction | equation | compartment | EC | gene rule | PMID
MNXR56950_i: UDP-glucose:N-acylsphingosine D-glucosyltransferase | H(+) + UDP + beta-D-glucosyl-(1<->1)-ceramide <=> N-acylsphingosine + UDP-D-glucose(2-) | intracellular | 2.4.1.80 | Cyan7822_4476 | -
MNXR14480_i: D-Glucosyl-N-acylsphingosine glucohydrolase | H2O + beta-D-glucosyl-(1<->1)-ceramide <=> N-acylsphingosine + D-glucopyranose | intracellular | 3.2.1.45, 3.2.1.62 | Cyan7822_4476 | -
MNXR6417_i: Sulfatide sulfohydrolase | 2 H(+) + D-galactosyl-N-acylsphingosine + sulfate <=> galactosylceramide sulfate + H2O | intracellular | 3.1.6.1, 3.1.6.8 | Cyan7822_2504 or Cyan7822_5918 | -

Genes: Cyan7822_4476, Cyan7822_2504, Cyan7822_5918